Galactose metabolism in an organism or community that the file does not name
Subsystem of 24_shewanella_putrefaciens_gca_002157365 (hariszaf/metabolic_toy_model), a genome-scale metabolic model of an organism or community that the file does not name. It holds 4 reactions and 7 genes.
The model file names no subsystems; reactions are grouped by the subsystem or pathway that their identifiers have in BiGG, VMH, KEGG or MetaCyc, so a group may be only a fragment of its pathway.

reaction | equation | compartment | EC | gene rule | PMID
UDPglucose 4-epimerase | UDP-glucose ⇌ UDP-galactose | cytosol | 5.1.3.2 | ENSB:ENVdm3lla0KQgWk or ENSB:zeFz293lfI2QeZR or ENSB:S3WbZBxXhEXhb_f | -
Protein-N(pai)-phosphohistidine:sugar N(pai)-phosphotransferase | Dulcose + Protein N-pros-phosphohistidine ⇌ Galactitol 1-phosphate + Protein histidine | cytosol | 2.7.1.69 | ENSB:k9DCQiZjKHp3pOl | -
N-Acetyl-D-galactosamine 6-phosphate amidohydrolase | H2O + N-Acetyl-D-galactosamine 6-phosphate ⇌ Acetate + D-Galactosamine 6-phosphate | cytosol | 3.5.1.25 | ENSB:_7fIf_qHPgOXHb8 or ENSB:mNO112L2B-NHsCJ | -
ATP:D-galactose 1-phosphotransferase | ATP + Galactose → ADP + H+ + D-Galactose 1-phosphate | cytosol | 2.7.1.6 | ENSB:jRitO5Ax3MKBR5h | -